One subsystem of 90062.4 (emmamglass/PATHGENN), a genome-scale metabolic model of Leptospira interrogans serovar Icterohaemorrhagiae: 6 reactions and 1 gene.
The model file names no subsystems; reactions are grouped by the subsystem or pathway that their identifiers have in BiGG, VMH, KEGG or MetaCyc, so a group may be only a fragment of its pathway.
The model names genes by KEGG entries, such as lil:LA_2095. These are probably homologs, not this organism's own genes.

reaction | equation | compartment | EC | gene rule | PMID
2-(2'-methylthio)ethylmalate hydroxymutase | 2-(2'-Methylthio)ethylmalate <-> 3-(2'-Methylthio)ethylmalate | cytosol | 5.4.4.- | lil:LA_2095 | -
2-(3'-methylthio)heptylmalate hydroxymutase | 2-(7'-Methylthio)heptylmalate <-> 3-(7'-Methylthio)heptylmalate | cytosol | 5.4.4.- | lil:LA_2095 | -
2-(3'-methylthio)butylmalate hydroxymutase | 2-(4'-Methylthio)butylmalate <-> 3-(4'-Methylthio)butylmalate | cytosol | 5.4.4.- | lil:LA_2095 | -
2-(3'-methylthio)pentylmalate hydroxymutase | 2-(5'-Methylthio)pentylmalate <-> 3-(5'-Methylthio)pentylmalate | cytosol | 5.4.4.- | lil:LA_2095 | -
2-(3'-methylthio)hexylmalate hydroxymutase | 2-(6'-Methylthio)hexylmalate <-> 3-(6'-Methylthio)hexylmalate | cytosol | 5.4.4.- | lil:LA_2095 | -
2-(3'-methylthio)propylmalate hydroxymutase | 2-(3'-Methylthio)propylmalate <-> 3-(3'-Methylthio)propylmalate | cytosol | 5.4.4.- | lil:LA_2095 | -

Subsystem: Glucosinolate biosynthesis